One subsystem of Oscillatoria-nigro-viridis (paromita98/RECONSTRUCTION-OF-GENOME-SCALE-METABOLIC-MODEL), a genome-scale metabolic model of an organism or community that the file does not name: 5 reactions and 2 genes.

1. ATP:sulfate adenylyltransferase, EC 2.7.7.4
   ATP + Sulfate ⇌ PPi + APS  (cytosol)
   Genes: NC_019729_1_4205112_4203982

2. AMP,sulfite:thioredoxin-disulfide oxidoreductase(adenosine-5'-phosphosulfate-forming), EC 1.8.4.10
   APS + trdrd → H+ + AMP + Sulfite + trdox  (cytosol)

3. hydrogen-sulfide:NADP+ oxidoreductase, EC 1.8.1.2
   3 H+ + 3 NADPH + Sulfite → 3 H2O + 3 NADP + H2S  (cytosol)
   Genes: NC_019729_1_180005_178326

4. Hydrogen selenide:NADP+ oxidoreductase, EC 1.8.1.2
   3 H2O + 4 NADP + Selenide ⇌ 2 H+ + 4 NADPH + Selenite  (cytosol)
   Genes: NC_019729_1_180005_178326

5. ATP:selenate adenylyltransferase, EC 2.7.7.4
   ATP + Selenate → PPi + H+ + Adenylylselenate  (cytosol)
   Genes: NC_019729_1_4205112_4203982

Genes: NC_019729_1_4205112_4203982, NC_019729_1_180005_178326

Subsystem: assimilatory sulfate reduction III